al1.chip14-batch10.240401_constrained (YahyaFarooqi/AntiGEM): Nucleotide Salvage Pathway
Organism: Bacillus subtilis subsp. subtilis str. 168
31 reactions and 21 genes.
The model file names no subsystems; reactions are grouped by the subsystem or pathway that their identifiers have in BiGG, VMH, KEGG or MetaCyc, so a group may be only a fragment of its pathway.

1. Adenosine kinase (ADNK1), EC 2.7.1.74, 2.7.1.20
   Adenosine + ATP -> ADP + AMP + H+  (cytosol)
   Genes: dck [BSU00140] Closed in the default model.

2. Adenylate kinase (ADK1), EC 2.7.4.3
   AMP + ATP -> 2 ADP  (cytosol)
   Genes: adk [BSU01370]

3. Deoxyadenylate kinase (DADK), EC 2.7.4.11, 2.7.4.13, 2.7.4.3
   ATP + DAMP -> ADP + DADP  (cytosol)
   Genes: adk [BSU01370] Closed in the default model.

4. Nucleoside-diphosphate kinase (ATP:dADP) (NDPK8), EC 2.7.4.6
   ATP + DADP -> ADP + DATP  (cytosol)
   Genes: ndk [BSU22730]

5. Deoxycytidine deaminase (DCYTD), EC 3.5.4.5
   Deoxycytidine + H2O + H+ -> Deoxyuridine + Ammonium  (cytosol)
   Genes: cdd [BSU25300] Closed in the default model.

6. Deoxyuridine phosphorylase (DURIPP), EC 2.4.2.3, 2.4.2.1, 2.4.2.4, 2.4.2.2
   Deoxyuridine + Phosphate -> 2-Deoxy-D-ribose 1-phosphate + Uracil  (cytosol)
   Genes: pdp [BSU39400] Closed in the default model.

7. Purine-nucleoside phosphorylase (Deoxyguanosine) (PUNP4), EC 2.4.2.1, 2.4.2.4
   2-Deoxy-D-ribose 1-phosphate + Guanine -> Deoxyguanosine + Phosphate  (cytosol)
   Genes: deoD [BSU19630] or pupG [BSU23490]

8. ATP:cytidine 5'-phosphotransferase (CYTDK1), EC 2.7.1.48, 2.7.1.213
   ATP + Cytidine -> ADP + CMP + H+  (cytosol)
   Genes: udk [BSU27330]

9. Cytidylate kinase (CMP) (CYTK1), EC 2.7.4.25, 2.7.4.14
   ATP + CMP -> ADP + CDP  (cytosol)
   Genes: cmk [BSU22890]

10. Nucleoside-diphosphate kinase (ATP:CDP) (NDPK3), EC 2.7.4.6
   ATP + CDP -> ADP + CTP  (cytosol)
   Genes: ndk [BSU22730]

11. Ribonucleoside-diphosphate reductase (CDP) (RNDR3), EC 1.17.4.1
   CDP + Reduced thioredoxin -> DCDP + H2O + Oxidized thioredoxin  (cytosol)
   Genes: nrdE [BSU17380] and nrdF [BSU17390] and nrdI [BSU17370]

12. Nucleoside-diphosphate kinase (ATP:dCDP) (NDPK7), EC 2.7.4.6
   ATP + DCDP -> ADP + DCTP  (cytosol)
   Genes: ndk [BSU22730]

13. Cytidylate kinase (dCMP) (CYTK2), EC 2.7.4.13, 2.7.4.14, 2.7.4.25
   ATP + DCMP -> ADP + DCDP  (cytosol)
   Genes: cmk [BSU22890] Closed in the default model.

14. Deoxyguanylate kinase (dGMP:ATP) (DGK1), EC 2.7.4.13, 2.7.4.12, 2.7.4.8
   ATP + DGMP -> ADP + DGDP  (cytosol)
   Genes: gmk [BSU15680]

15. Nucleoside-diphosphate kinase (ATP:dGDP) (NDPK5), EC 2.7.4.6
   ATP + DGDP -> ADP + DGTP  (cytosol)
   Genes: ndk [BSU22730]

16. Guanylate kinase (GMP:ATP) (GK1), EC 2.7.4.8
   ATP + GMP -> ADP + GDP  (cytosol)
   Genes: gmk [BSU15680]

17. Guanine phosphoribosyltransferase (GUAPRT), EC 2.4.2.8, 2.4.2.7, 2.4.2.22
   GMP + Diphosphate -> Guanine + 5-Phospho-alpha-D-ribose 1-diphosphate  (cytosol)
   Genes: hprT [BSU00680]

18. Hypoxanthine phosphoribosyltransferase (Hypoxanthine) (HXPRT), EC 2.4.2.8
   Hypoxanthine + 5-Phospho-alpha-D-ribose 1-diphosphate -> IMP + Diphosphate  (cytosol)
   Genes: hprT [BSU00680] Closed in the default model.

19. Xanthine phosphoribosyltransferase (XPPT), EC 2.4.2.8, 2.4.2.22
   5-Phospho-alpha-D-ribose 1-diphosphate + Xanthine -> Diphosphate + Xanthosine 5'-phosphate  (cytosol)
   Genes: xpt [BSU22070] Closed in the default model.

20. Nucleoside-diphosphate kinase (ATP:GDP) (NDPK1), EC 2.7.4.6
   ATP + GDP -> ADP + GTP  (cytosol)
   Genes: ndk [BSU22730]

21. Nucleoside-diphosphate kinase (ATP:UDP) (NDPK2), EC 2.7.4.6
   ATP + UDP -> ADP + UTP  (cytosol)
   Genes: ndk [BSU22730]

22. Pyrimidine-nucleoside phosphorylase (uracil) (PYNP2r), EC 2.4.2.3, 2.4.2.2
   Phosphate + Uridine -> Alpha-D-Ribose 1-phosphate + Uracil  (cytosol)
   Genes: pdp [BSU39400] Closed in the default model.

23. Nicotinate-nucleotide adenylyltransferase (NNATr), EC 2.7.7.18, 2.7.7.1
   ATP + H+ + Nicotinate D-ribonucleotide -> Deamino-NAD+ + Diphosphate  (cytosol)
   Genes: nadD [BSU25640]

24. Ribonucleoside-diphosphate reductase (UDP) (RNDR4), EC 1.17.4.1
   Reduced thioredoxin + UDP -> DUDP + H2O + Oxidized thioredoxin  (cytosol)
   Genes: nrdE [BSU17380] and nrdF [BSU17390] and nrdI [BSU17370]

25. Thymidylate synthase (TMDS), EC 2.1.1.45
   DUMP + 5,10-Methylenetetrahydrofolate -> 7,8-Dihydrofolate + DTMP  (cytosol)
   Genes: thyA [BSU17680] or thyB [BSU21820]

26. DTMP kinase (DTMPK), EC 2.7.4.13, 2.7.4.12, 2.7.4.9
   ATP + DTMP -> ADP + DTDP  (cytosol)
   Genes: tmk [BSU00280]

27. Nucleoside-diphosphate kinase (ATP:dTDP) (NDPK4), EC 2.7.4.6
   ATP + DTDP -> ADP + DTTP  (cytosol)
   Genes: ndk [BSU22730]

28. 5'-nucleotidase (dTMP) (NTD5), EC 3.1.3.35, 3.1.3.89, 3.1.3.5
   DTMP + H2O -> Phosphate + Thymidine  (cytosol)
   Genes: yfkN [BSU07840]

29. Thymidine phosphorylase (TMDPP), EC 2.4.2.4, 2.4.2.2
   Phosphate + Thymidine -> 2-Deoxy-D-ribose 1-phosphate + Thymine  (cytosol)
   Genes: pdp [BSU39400]

30. UMP kinase (UMPK), EC 2.7.4.4, 2.7.4.22, 2.7.4.14
   ATP + UMP -> ADP + UDP  (cytosol)
   Genes: cmk [BSU22890] or pyrH [BSU16510]

31. Ribonucleoside-diphosphate reductase (ADP) (RNDR1), EC 1.17.4.1
   ADP + Reduced thioredoxin -> DADP + H2O + Oxidized thioredoxin  (cytosol)
   Genes: nrdE [BSU17380] and nrdF [BSU17390] and nrdI [BSU17370]

Genes: dck, adk, cdd, udk, cmk, gmk, tmk, hprT, pdp, ndk, nadD, nrdE, nrdF, nrdI, thyA, thyB, yfkN, xpt, pyrH, deoD, pupG